folate transformations I in an organism or community that the file does not name
Subsystem of SRR22360830_bin.22 (ParkinsonLab/Chicken_microbiome), a genome-scale metabolic model of an organism or community that the file does not name. It holds 4 reactions and 2 genes.
The model file names no subsystems; reactions are grouped by the subsystem or pathway that their identifiers have in BiGG, VMH, KEGG or MetaCyc, so a group may be only a fragment of its pathway.

reaction | equation | compartment | EC | gene rule | PMID
rxn00907_c0: 5,10-methylenetetrahydrofolate:NADP+ oxidoreductase | NADP + 5-10-Methylenetetrahydrofolate <=> NADPH + 5-10-Methenyltetrahydrofolate | cytosol | 1.5.1.5 | k141_93584_932_117 | -
rxn01211_c0: 5,10-Methenyltetrahydrofolate 5-hydrolase(decyclizing) | H2O + 5-10-Methenyltetrahydrofolate <=> H+ + 10-Formyltetrahydrofolate | cytosol | 3.5.4.9 | k141_93584_932_117 | -
rxn00692_c0: 5,10-Methylenetetrahydrofolate:glycine hydroxymethyltransferase | H2O + Glycine + 5-10-Methylenetetrahydrofolate <=> L-Serine + Tetrahydrofolate | cytosol | 2.1.2.1 | k141_93584_2148_949 | -
rxn15964_c0: 5,10-methylenetetrahydromethanopterin:glycine hydroxymethyltransferase | L-Serine + H4MPT => H2O + Glycine + 5,10-Methylenetetrahydromethanopterin | cytosol | 2.1.2.1 | k141_93584_2148_949 | - Closed in the default model.

Genes: k141_93584_2148_949, k141_93584_932_117